Glyoxylate and dicarboxylate metabolism in Escherichia coli KTE7
Subsystem of AGORA2 Escherichia coli KTE7, a genome-scale metabolic model of Escherichia coli KTE7, version 2.01. It holds 20 reactions and 41 genes.

1. 2-Hydroxy-3-oxoadipate glyoxylate-lyase (carboxylating)
   2-Hydroxy-3-oxoadipate + Carbon dioxide ⇌ 2-Oxoglutarate + glyoxylate + proton  (cytosol)
   Genes: WAW_RS09625

2. glyoxalate carboligase, EC 4.1.1.47
   2 glyoxylate + proton → 2-Hydroxy-3-oxopropanoate + Carbon dioxide  (cytosol)
   Genes: WAW_RS19720 or WP_001331491.1

3. hydroxypyruvate isomerase, EC 5.3.1.22
   3-hydroxypyruvate ⇌ 2-Hydroxy-3-oxopropanoate  (cytosol)
   Genes: WAW_RS19715 or WAW_RS06870 or WP_000943566.1

4. tartronate semialdehyde reductase irreversible
   2-Hydroxy-3-oxopropanoate + proton + Nicotinamide adenine dinucleotide - reduced → D-glycerate + Nicotinamide adenine dinucleotide  (cytosol)
   Genes: (WAW_RS04505 or WP_001363040.1 or WP_000765828.1 or WAW_RS19710) or (WAW_RS04505 or WP_001363040.1 or WP_000765828.1 or WAW_RS19710)

5. Glycerate Kinase, EC 2.7.1.165, 2.7.1.31
   ATP + D-glycerate → D-Glycerate 2-phosphate + ADP + proton  (cytosol)
   Genes: WAW_RS13285 or WP_001296097.1 or WAW_RS08685

6. tartronate semialdehyde reductase, NADP, EC 1.1.1.60
   2-Hydroxy-3-oxopropanoate + proton + Nicotinamide adenine dinucleotide phosphate - reduced ⇌ D-glycerate + Nicotinamide adenine dinucleotide phosphate  (cytosol)
   Genes: (WP_001363040.1 or WP_000765828.1 or WAW_RS04505 or WAW_RS19710) or (WAW_RS19710 or WP_000765828.1 or WP_001363040.1 or WAW_RS04505)

7. Glyoxylate Oxidase
   glyoxylate + Water + Nicotinamide adenine dinucleotide → 2 proton + Nicotinamide adenine dinucleotide - reduced + oxalate(2-)  (cytosol)
   Genes: WP_000997839.1 or WP_000183978.1 or WP_001075686.1 or WP_000153502.1 or WP_000115979.1

8. Glyoxylate synthase, reversible, EC 2.3.3.9
   Coenzyme A + proton + L-malate ⇌ Acetyl-CoA + glyoxylate + Water  (cytosol)
   Genes: 1169317.3.4192_45.peg or 1169317.3.6_44.peg

9. Formate Dehydrogenase, EC 1.2.1.2
   Formate + Nicotinamide adenine dinucleotide → Carbon dioxide + Nicotinamide adenine dinucleotide - reduced  (cytosol)
   Genes: WAW_RS13860 or (WAW_RS13870 or WAW_RS13875) or WAW_RS13865 or WAW_RS13765 or (WAW_RS00665 or WAW_RS00670) or WAW_RS00680 or WAW_RS00675 or WAW_RS00660

10. Glycolaldehyde dehydrogenase, EC 1.2.1.21
   glycolaldehyde + Water + Nicotinamide adenine dinucleotide ⇌ glycolate + 2 proton + Nicotinamide adenine dinucleotide - reduced  (cytosol)
   Genes: WAW_RS14110

11. Glycolate oxidase, EC 1.1.3.15
   glycolate + O2 → glyoxylate + Hydrogen peroxide  (cytosol)
   Genes: unknown gene and WAW_RS05270

12. Glycolate oxidase, EC 1.1.3.15
   glycolate + Ubiquinone-8 → glyoxylate + Ubiquinol-8  (cytosol)
   Genes: WAW_RS05280 and WAW_RS05270 and WAW_RS05275

13. Glycolate oxidase, EC 1.1.3.15
   glycolate + Menaquinone 8 → glyoxylate + Menaquinol 8  (cytosol)
   Genes: WAW_RS05275 and WAW_RS05270 and WAW_RS05280

14. Glycolate oxidase, EC 1.1.3.15
   2-Demethylmenaquinone 8 + glycolate → 2-Demethylmenaquinol 8 + glyoxylate  (cytosol)
   Genes: WAW_RS05270 and WAW_RS05280 and WAW_RS05275

15. lacaldehyde reductase (S-propane-1,2-diol forming), EC 1.1.1.77
   proton + (S)-lactaldehyde + Nicotinamide adenine dinucleotide - reduced ⇌ (S)-propane-1,2-diol + Nicotinamide adenine dinucleotide  (cytosol)
   Genes: (WAW_RS06585 or WP_001363011.1) or (WP_001363011.1 or WAW_RS06585)

16. Phosphoglycolate Phosphatase, EC 3.1.3.18
   2-phosphonatoglycolate(3-) + Water → glycolate + hydrogenphosphate  (cytosol)
   Genes: WP_001031712.1 or WAW_RS03290

17. (R,R)-tartrate carboxy-lyase (D-glycerate-forming), irreversible
   proton + L-tartrate → Carbon dioxide + D-glycerate  (cytosol)
   Genes: WAW_RS0126090 and WAW_RS0126090

18. L(+)-tartrate dehydratase, EC 4.2.1.32
   L-tartrate → Water + Oxaloacetate  (cytosol)
   Genes: WAW_RS04770 or WAW_RS04775

19. tartrate dehydrogenase, EC 1.1.1.93
   Nicotinamide adenine dinucleotide + L-tartrate ⇌ proton + Nicotinamide adenine dinucleotide - reduced + Oxaloglycolate  (cytosol)
   Genes: (WAW_RS0126090 and WAW_RS0126090) or WAW_RS0126090

20. meso-Tartaric acid:NAD+ oxidoreductase, EC 1.1.1.93
   Nicotinamide adenine dinucleotide + meso-Tartrate ⇌ proton + Nicotinamide adenine dinucleotide - reduced + Oxaloglycolate  (cytosol)
   Genes: (WAW_RS0126090 and WAW_RS0126090) or WAW_RS0126090